One subsystem of Pantoea_sp_3_5_1 (RamanLab/Metabolic-Modelling-of-the-ISS-Microbiome), a genome-scale metabolic model of Pantoea sp. 3.5.1: 6 reactions and 3 genes.
The model file names no subsystems; reactions are grouped by the subsystem or pathway that their identifiers have in BiGG, VMH, KEGG or MetaCyc, so a group may be only a fragment of its pathway.

1. UDP-N-acetyl-D-glucosamine 4-epimerase, EC 5.1.3.7, 5.1.3.2
   UDP-N-acetylglucosamine <=> UDP-N-acetyl-D-galactosamine  (cytosol)
   Genes: EP46_02290

2. N-Acetyl-D-glucosamine-6-phosphate amidohydrolase, EC 3.5.1.25
   H2O + N-Acetyl-D-glucosamine 6-phosphate <=> Acetate + D-Glucosamine phosphate  (cytosol)
   Genes: EP46_08975

3. D-glucosamine-6-phosphate aminohydrolase (ketol isomerizing), EC 3.5.99.6
   H2O + D-Glucosamine phosphate => NH3 + D-fructose-6-phosphate  (cytosol)
   Genes: EP46_08970

4. N-Acetyl-D-glucosamine 1-phosphate 1,6-phosphomutase, EC 5.4.2.3
   N-Acetyl-D-glucosamine 6-phosphate => N-Acetyl-D-glucosamine1-phosphate  (cytosol)

5. Phosphoenolpyruvate:UDP-N-acetyl-D-glucosamine 1-carboxyvinyl-transferase, EC 2.5.1.7
   UDP-N-acetylglucosamine + Phosphoenolpyruvate => Phosphate + UDP-N-acetylglucosamine enolpyruvate  (cytosol)

6. UDP-N-acetylmuramate:NADP+ oxidoreductase, EC 1.1.1.158, 1.3.1.98
   UDP-N-acetylglucosamine enolpyruvate + NADPH + H+ => NADP + UDP-MurNAc  (cytosol)

Genes: EP46_02290, EP46_08975, EP46_08970

Subsystem: Amino sugar and nucleotide sugar metabolism